Pathway: Lipopolysaccharide biosynthesis - Flavobacterium sp. SLB02
KEGG pathway flz00540
Organism: Flavobacterium sp. SLB02 (Prokaryotes > Bacteria > Bacteroidota > Flavobacterium)
The steps and any description are KEGG's general ones. This genome's genes are matched to them by orthology.
Only part of this genome's gene assignments is listed here.
Class: Metabolism > Glycan biosynthesis and metabolism

Reactions:
  UDP-N-acetyl-alpha-D-glucosamine => UDP-3-O-(3-hydroxytetradecanoyl)-N-acetylglucosamine. (3R)-3-Hydroxytetradecanoyl-[acyl-carrier protein] + UDP-N-acetyl-alpha-D-glucosamine <=> Acyl-carrier protein + UDP-3-O-(3-hydroxytetradecanoyl)-N-acetylglucosamine (R04567, EC 2.3.1.129). Catalysed by UDP-N-acetylglucosamine acyltransferase: lpxA (GIY83_08465), lpxA (GIY83_22435).
  UDP-2,3-bis(3-hydroxytetradecanoyl)glucosamine + Lipid X => Lipid A disaccharide. UDP-2,3-bis(3-hydroxytetradecanoyl)glucosamine + Lipid X <=> UDP + Lipid A disaccharide (R04606, EC 2.4.1.182). Catalysed by lipid-A-disaccharide synthase: lpxB (GIY83_17765).
  Lipid A disaccharide => 2,3,2'3'-Tetrakis(3-hydroxytetradecanoyl)-D-glucosaminyl-1,6-beta-D-glucosamine 1,4'-bisphosphate. ATP + Lipid A disaccharide <=> ADP + 2,3,2'3'-Tetrakis(3-hydroxytetradecanoyl)-D-glucosaminyl-1,6-beta-D-glucosamine 1,4'-bisphosphate (R04657, EC 2.7.1.130). Catalysed by tetraacyldisaccharide 4'-kinase: lpxK (GIY83_23620).
